Pentose phosphate pathway in Escherichia coli str. K-12 substr. MG1655
Subsystem of m9-EX_glc__D_e:10.0Context_Model (extrevaro/e-merlin), a genome-scale metabolic model of Escherichia coli str. K-12 substr. MG1655. It holds 12 reactions and 15 genes.
The model file names no subsystems; reactions are grouped by the subsystem or pathway that their identifiers have in BiGG, VMH, KEGG or MetaCyc, so a group may be only a fragment of its pathway.

- D-Glucose 6-phosphate + NADP+ <-> 6-phospho-D-glucono-1,5-lactone + H+ + NADPH in the cytosol. Glucose 6-phosphate dehydrogenase (EC 1.1.1.363, 1.1.1.49), encoded by zwf [b1852].
- 6-phospho-D-glucono-1,5-lactone + H2O -> 6-Phospho-D-gluconate + H+ in the cytosol. 6-phosphogluconolactonase (EC 3.1.1.31), encoded by pgl [b0767].
- 6-Phospho-D-gluconate -> 2-Dehydro-3-deoxy-D-gluconate 6-phosphate + H2O in the cytosol. 6-phosphogluconate dehydratase (EC 4.2.1.12), encoded by edd [b1851].
- 2-Dehydro-3-deoxy-D-gluconate 6-phosphate -> Glyceraldehyde 3-phosphate + Pyruvate in the cytosol. 2-dehydro-3-deoxy-phosphogluconate aldolase (EC 4.1.2.14, 4.1.2.55), encoded by eda [b1850].
- Alpha-D-Ribose 5-phosphate + D-Xylulose 5-phosphate <-> Glyceraldehyde 3-phosphate + Sedoheptulose 7-phosphate in the cytosol. Transketolase (EC 2.2.1.1), encoded by tktB [b2465] or tktA [b2935].
- D-Erythrose 4-phosphate + D-Xylulose 5-phosphate <-> D-Fructose 6-phosphate + Glyceraldehyde 3-phosphate in the cytosol. Transketolase (EC 2.2.1.1), encoded by tktB [b2465] or tktA [b2935].
- Glyceraldehyde 3-phosphate + Sedoheptulose 7-phosphate <-> D-Fructose 6-phosphate + D-Erythrose 4-phosphate in the cytosol. Transaldolase (EC 2.2.1.2), encoded by talB [b0008] or talA [b2464].
- Sedoheptulose 1,7-bisphosphate <-> Dihydroxyacetone phosphate + D-Erythrose 4-phosphate in the cytosol. Sedoheptulose 1,7-bisphosphate D-glyceraldehyde-3-phosphate-lyase (EC 4.1.2, 4.1.2.13), encoded by fbaA [b2925].
- ATP C10H12N5O13P3 + Sedoheptulose 7-phosphate -> ADP C10H12N5O10P2 + H+ + Sedoheptulose 1,7-bisphosphate in the cytosol. Phosphofructokinase (s7p) (EC 2.7.1, 2.7.1.11), encoded by pfkA [b3916].
- 6-Phospho-D-gluconate + NADP+ -> CO2 + NADPH + D-Ribulose 5-phosphate in the cytosol. Phosphogluconate dehydrogenase (EC 1.1.1.351, 1.1.1.44), encoded by gnd [b2029].
- D-Ribulose 5-phosphate <-> D-Xylulose 5-phosphate in the cytosol. Ribulose 5-phosphate 3-epimerase (EC 5.1.3.1), encoded by rpe [b3386] or sgcE [b4301].
- Alpha-D-Ribose 5-phosphate <-> D-Ribulose 5-phosphate in the cytosol. Ribose-5-phosphate isomerase (EC 5.3.1.6), encoded by rpiA [b2914] or rpiB [b4090].

Genes: eda, edd, fbaA, zwf, gnd, pgl, pfkA, rpe, sgcE, rpiA, rpiB, tktB, tktA, talB, talA